# Cardiolipin Biosynthesis CL(20:2(11Z,14Z)/14:0/18:4(6Z,9Z,12Z,15Z)/18:0) (SMP0307241, PW312897)

Organism: Mus musculus
Category: Metabolite Pathway / Metabolic
Propagated by homology from PW230653

## Reactions among these elements
1. Dihydroxyacetone phosphate + NADH => Glycerol 3-phosphate + NAD; catalysed by Glycerol-3-phosphate dehydrogenase [NAD(+)], cytoplasmic (Gpd1)
2. Eicosadienoyl-CoA + Glycerol 3-phosphate => Coenzyme A + LysoPA(20:2(11Z,14Z)/0:0); catalysed by Glycerol-3-phosphate acyltransferase (Gpam)

## Proteins
Glycerol-3-phosphate dehydrogenase [NAD(+)], cytoplasmic (Gpd1, P13707); Glycerol-3-phosphate dehydrogenase [NAD(+)], cytoplasmic (Gpd1, Q5DTS5); 1-Acyl-sn-glycerol-3-phosphate acyltransferase epsilon (Agpat5, Q9D1E8); 1-acyl-sn-glycerol-3-phosphate acyltransferase epsilon (Agpat5, Q8CGN6); Phosphatidate cytidylyltransferase 2 (Cds2, Q99L43); Phosphatidate cytidylyltransferase 2 (Cds2, Q6NSU1); CDP-diacylglycerol--glycerol-3-phosphate 3-phosphatidyltransferase, mitochondrial (Pgs1, Q8BHF7); CDP-diacylglycerol--glycerol-3-phosphate 3-phosphatidyltransferase, mitochondrial (Pgs1, Q8R4R7); Phosphatidylglycerophosphatase and protein-tyrosine phosphatase 1 (Ptpmt1, Q66GT5); Phosphatidylglycerophosphatase and protein-tyrosine phosphatase 1 (Ptpmt1, Q9D622); Glycerol-3-phosphate acyltransferase; Cardiolipin synthase

## Genes in the diagram
Gpam, Crls1

## Metabolites
Coenzyme A; Cytidine monophosphate; Cytidine triphosphate; Dihydroxyacetone phosphate; Eicosadienoyl-CoA; Glycerol 3-phosphate; Hydrogen Ion; LysoPA(20:2(11Z,14Z)/0:0); NAD; NADH; PA(20:2(11Z,14Z)/14:0); PG(16:0/16:0); Phosphate; Pyrophosphate; Tetradecanoyl-CoA ; Water

## Summary
Cardiolipin (CL) is an important component of the inner mitochondrial membrane where it constitutes about 20% of the total lipid composition. It is essential for the optimal function of numerous enzymes that are involved in mitochondrial energy metabolism (Wikipedia). Cardiolipin biosynthesis occurs mainly in the mitochondria, but there also exists an alternative synthesis route for CDP-diacylglycerol that takes place in the endoplasmic reticulum. This second route may supplement this pathway. All membrane-localized enzymes are coloured dark green in the image. First, dihydroxyacetone phosphate (or glycerone phosphate) from glycolysis is used by the cytosolic enzyme glycerol-3-phosphate dehydrogenase [NAD(+)] to synthesize sn-glycerol 3-phosphate. Second, the mitochondrial outer membrane enzyme glycerol-3-phosphate acyltransferase esterifies an acyl-group to the sn-1 position of sn-glycerol 3-phosphate to form 1-acyl-sn-glycerol 3-phosphate (lysophosphatidic acid or LPA). Third, the enzyme 1-acyl-sn-glycerol-3-phosphate acyltransferase converts LPA into phosphatidic acid (PA or 1,2-diacyl-sn-glycerol 3-phosphate) by esterifying an acyl-group to the sn-2 position of the glycerol backbone. PA is then transferred to the inner mitochondrial membrane to continue cardiolipin synthesis. Fourth, magnesium-dependent phosphatidate cytidylyltransferase catalyzes the conversion of PA into CDP-diacylglycerol. Fifth, CDP-diacylglycerol--glycerol-3-phosphate 3-phosphatidyltransferase synthesizes phosphatidylglycerophosphate (PGP). Sixth, phosphatidylglycerophosphatase and protein-tyrosine phosphatase dephosphorylates PGP to form phosphatidylglycerol (PG). Last, cardiolipin synthase catalyzes the synthesis of cardiolipin by transferring a phosphatidyl group from a second CDP-diacylglycerol to PG. It requires a divalent metal cation cofactor.

## References
PMID 3027100, PMID 3755721, PMID 3015943, PMID 1721057, PMID 16682971, PMID 16141072